Tryptophan metabolism in an organism or community that the file does not name
Subsystem of SRR9222438.asm1 (Gibbons-Lab/2021_microbiome_course_data), a genome-scale metabolic model of an organism or community that the file does not name. It holds 4 reactions and 4 genes.
The model file names no subsystems; reactions are grouped by the subsystem or pathway that their identifiers have in BiGG, VMH, KEGG or MetaCyc, so a group may be only a fragment of its pathway.

1. L-Tryptophan decarboxy-lyase (LTDCL), EC 4.1.1.28
   H+ + L-Tryptophan -> CO2 + Tryptamine cytosol  (cytosol)
   Rhea 30339, 30340; KEGG R00685; MetaNetX MNXR101250

2. Tryptamine:oxygen oxidoreductase(deaminating)(flavin-containing) (TRYPTAOX), EC 1.4.3.21, 1.4.3.22, 1.4.3.4, 1.4.3.5, 1.4.3.6, 1.5.3.17
   H2O + O2 + Tryptamine cytosol -> Hydrogen peroxide + Indole 3 acetaldehyde + Ammonium  (cytosol)
   Genes: k141_27_103
   KEGG R02173; MetaNetX MNXR104952

3. Aldehyde dehydrogenase (indole-3-acetaldehyde, NAD) (ALDD20x), EC 1.2.1.3
   H2O + Indole 3 acetaldehyde + Nicotinamide adenine dinucleotide -> 2 H+ + Indole 3 acetate + Nicotinamide adenine dinucleotide - reduced  (cytosol)
   Genes: k141_18_30
   Rhea 30867, 30868; KEGG R02678; MetaNetX MNXR95744

4. Tryptophan transaminase (TRPTA), EC 2.6.1.27
   2-Oxoglutarate + L-Tryptophan <-> L-Glutamate + Indolepyruvate  (cytosol)
   Genes: k141_43_356 or k141_43_388
   Rhea 14093, 14094; KEGG R00684; MetaNetX MNXR104947

Genes: k141_18_30, k141_43_356, k141_43_388, k141_27_103